One subsystem of Cricetulus griseus (cnapy-org/metabolic-pathway-maps), a genome-scale metabolic model of Cricetulus griseus: 378 reactions and 58 genes (part 3 of 3).

254. Fatty-acid--CoA ligase
   ATP + Coenzyme A + Eicostet c → AMP + Eicostetcoa c + Diphosphate  (cytosol)
   Genes: Acsbg1 or Acsl5 or Acsl3 or Acsl1 or Acsl4 or Acsl6 or Slc27a6

255. Fatty-acid--CoA ligase
   ATP + Coenzyme A + Tmndnc c → AMP + Diphosphate + Tmndnccoa c  (cytosol)
   Genes: Acsl6 or Acsl3 or Acsl1 or Acsl4 or Acsbg1

256. RE3120
   H+ + Malonyl-CoA + Tmndnccoa c → 3-oxo-docosa-7,10,13,16,19-all-cis-pentaenoyl-CoA + CO2 + Coenzyme A  (cytosol)

257. RE3121
   3-oxo-docosa-7,10,13,16,19-all-cis-pentaenoyl-CoA + H+ + Nicotinamide adenine dinucleotide phosphate - reduced ⇌ 3(S)-hydroxy-docosa-7,10,13,16,19-all-cis-pentaenoyl-CoA + Nicotinamide adenine dinucleotide phosphate  (cytosol)

258. RE3122
   3(S)-hydroxy-docosa-7,10,13,16,19-all-cis-pentaenoyl-CoA ⇌ 2-trans-7,10,13,16,19-all-cis-docosahexaenoyl-CoA + H2O  (cytosol)

259. RE3119
   2-trans-7,10,13,16,19-all-cis-docosahexaenoyl-CoA + H+ + Nicotinamide adenine dinucleotide phosphate - reduced ⇌ Clpndcoa c + Nicotinamide adenine dinucleotide phosphate  (cytosol)

260. RE3124
   Clpndcoa c + H+ + Malonyl-CoA → 3-oxo-all-cis-6,9,12,15,18-tetracosapentaenoyl-CoA + CO2 + Coenzyme A  (cytosol)

261. RE3125
   3-oxo-all-cis-6,9,12,15,18-tetracosapentaenoyl-CoA + H+ + Nicotinamide adenine dinucleotide phosphate - reduced ⇌ 3(S)-hydroxy-tetracosa-9,12,15,18,21-all-cis-pentaenoyl-CoA + Nicotinamide adenine dinucleotide phosphate  (cytosol)

262. RE3126
   3(S)-hydroxy-tetracosa-9,12,15,18,21-all-cis-pentaenoyl-CoA ⇌ 2-trans-9,12,15,18,21-all-cis-tetracosahexaenoyl-CoA + H2O  (cytosol)

263. RE3123
   2-trans-9,12,15,18,21-all-cis-tetracosahexaenoyl-CoA + H+ + Nicotinamide adenine dinucleotide phosphate - reduced ⇌ Tetracosa-9,12,15,18,21-all-cis-pentaenoyl-CoA + Nicotinamide adenine dinucleotide phosphate  (cytosol)

264. Fatty-acid--CoA ligase, EC 6.2.1.24
   ATP + Coenzyme A + Phyt c → AMP + Phytcoa c + Diphosphate  (cytosol)
   Genes: Slc27a2

265. Fatty-acid--CoA ligase
   Adrn c + ATP + Coenzyme A → Adrncoa c + AMP + Diphosphate  (cytosol)
   Genes: Slc27a5 or Slc27a3 or Slc27a1 or Slc27a2 or Slc27a4 or Slc27a6

266. Fatty-acid--CoA ligase
   ATP + Coenzyme A + Dcsptn1 c → AMP + Dcsptn1coa c + Diphosphate  (cytosol)
   Genes: Slc27a5 or Slc27a3 or Slc27a1 or Slc27a2 or Slc27a4 or Slc27a6

267. Fatty-acid--CoA ligase
   ATP + Clpnd c + Coenzyme A → AMP + Clpndcoa c + Diphosphate  (cytosol)
   Genes: Slc27a5 or Slc27a3 or Slc27a1 or Slc27a2 or Slc27a4 or Slc27a6

268. Fatty-acid--CoA ligase
   ATP + Coenzyme A + Crvnc c → AMP + C226coa c + Diphosphate  (cytosol)
   Genes: Acsl6 or Acsl4 or Acsl1 or Acsl3 or Acsl5 or Acsbg1

269. Fatty-acid--CoA ligase
   ATP + Coenzyme A + Lgnc c → AMP + Lgnccoa c + Diphosphate  (cytosol)
   Genes: Slc27a5 or Slc27a3 or Slc27a1 or Acsl5 or Acsl1 or Acsl6 or Slc27a2 or Slc27a4 or Slc27a6

270. Fatty-acid--CoA ligase
   ATP + Coenzyme A + Nrvnc c → AMP + Nrvnccoa c + Diphosphate  (cytosol)
   Genes: Acsbg1

271. FACOAL244 1
   ATP + Coenzyme A + Tettet6 c → AMP + Diphosphate + Tettet6coa c  (cytosol)
   Genes: Slc27a5 or Slc27a3 or Slc27a1 or Slc27a2 or Slc27a4 or Slc27a6

272. FACOAL245 1
   ATP + Coenzyme A + Tetpent6 c → AMP + Diphosphate + Tetpent6coa c  (cytosol)
   Genes: Slc27a5 or Slc27a3 or Slc27a1 or Slc27a2 or Slc27a4 or Slc27a6

273. FACOAL245 2
   ATP + Coenzyme A + Tetpent3 c → AMP + Diphosphate + Tetpent3coa c  (cytosol)
   Genes: Slc27a5 or Slc27a3 or Slc27a1 or Slc27a2 or Slc27a4 or Slc27a6

274. FACOAL246 1
   ATP + Coenzyme A + Tethex3 c → AMP + Diphosphate + Tethex3coa c  (cytosol)
   Genes: Slc27a5 or Slc27a3 or Slc27a1 or Slc27a2 or Slc27a4 or Slc27a6

275. Fatty-acid--CoA ligase (n-C26:0)
   ATP + Coenzyme A + Hexacosanoate n C260 ⇌ AMP + Hexacosanoyl CoA n C260CoA + Diphosphate  (cytosol)
   Genes: Slc27a5 or Slc27a3 or Slc27a1 or Slc27a2 or Slc27a4 or Slc27a6

276. Fatty-acid--CoA ligase (butanoate), mitochondrial, EC 6.2.1.2
   ATP + Butyrate (n-C4:0) + Coenzyme A → AMP + Butanoyl-CoA + Diphosphate  (mitochondria)
   Genes: LOC100755056 or LOC100767739 or Acsm3

277. Fatty-acid--CoA ligase (octanoate), EC 6.2.1.3
   ATP + Coenzyme A + Octanoate (n-C8:0) → AMP + Octanoyl-CoA (n-C8:0CoA) + Diphosphate  (cytosol)
   Genes: Acsl1 or Acsl3

278. Lecithin-cholesterol acyltransferase
   Chsterol c + Phosphatidylcholine → Lysophosphatidylcholine + Cholesterol ester  (extracellular space)
   Genes: Lcat

279. Peroxisomal acyl-CoA thioesterase
   H2O + Pristcoa c → Coenzyme A + H+ + Prist c  (peroxisome/glyoxysome)
   Genes: LOC100773433 or LOC100761464

280. RE3076
   H2O + Nicotinamide adenine dinucleotide + Pristanal c ⇌ 2 H+ + Nicotinamide adenine dinucleotide - reduced + Prist c  (peroxisome/glyoxysome)

281. Palmitoyl-CoA:L-carnitine O-palmitoyltransferase Fatty acid metabolism EC:2.3.1.21
   Malonyl-Carnitin + Coenzyme A → L-Carnitine + Malonyl-CoA  (mitochondria)
   Genes: Crat or Cpt2

282. Beta oxidation of long chain fatty acid
   Coenzyme A + H2O + Nicotinamide adenine dinucleotide + Nrvnccoa c + O2 → Acetyl-CoA + C22:1 fatty acyl-coa + Hydrogen peroxide + H+ + Nicotinamide adenine dinucleotide - reduced  (peroxisome/glyoxysome)
   Genes: (Hsd17b4 or Ehhadh) and Acox1 and (LOC100753943 or Scp2 or LOC100754813)

283. Beta oxidation of long chain fatty acid
   C22:1 fatty acyl-coa + Coenzyme A + H2O + Nicotinamide adenine dinucleotide + O2 → Acetyl-CoA + C20:1 fatty acyl-coa + Hydrogen peroxide + H+ + Nicotinamide adenine dinucleotide - reduced  (peroxisome/glyoxysome)
   Genes: (Hsd17b4 or Ehhadh) and Acox1 and (LOC100753943 or Scp2 or LOC100754813)

284. Beta oxidation of long chain fatty acid
   C20:1 fatty acyl-coa + Coenzyme A + H2O + Nicotinamide adenine dinucleotide + O2 → Acetyl-CoA + Hydrogen peroxide + H+ + Nicotinamide adenine dinucleotide - reduced + Octadecenoyl-CoA (n-C18:1CoA)  (peroxisome/glyoxysome)
   Genes: (Hsd17b4 or Ehhadh) and Acox1 and (LOC100753943 or Scp2 or LOC100754813)

285. Beta oxidation of long chain fatty acid
   Coenzyme A + H2O + Lnlncgcoa c + Nicotinamide adenine dinucleotide + O2 → Acetyl-CoA + C16:3 fatty acyl-coa, derived from C18:3 + Hydrogen peroxide + H+ + Nicotinamide adenine dinucleotide - reduced  (peroxisome/glyoxysome)
   Genes: (Hsd17b4 or Ehhadh) and Acox1 and (LOC100753943 or Scp2 or LOC100754813)

286. Beta oxidation of long chain fatty acid
   C16:3 fatty acyl-coa, derived from C18:3 + Coenzyme A + H2O + Nicotinamide adenine dinucleotide + Nicotinamide adenine dinucleotide phosphate - reduced + O2 → Acetyl-CoA + C14:2 fatty acyl-coa, derived from C18:3 + Hydrogen peroxide + Nicotinamide adenine dinucleotide - reduced + Nicotinamide adenine dinucleotide phosphate  (peroxisome/glyoxysome)
   Genes: (LOC100753943 or Scp2 or LOC100754813) and Acox1 and (Hsd17b4 or Ehhadh) and Decr2

287. Beta oxidation of long chain fatty acid
   C14:2 fatty acyl-coa, derived from C18:3 + Coenzyme A + H2O + Nicotinamide adenine dinucleotide + O2 → Acetyl-CoA + C12:2 fatty acyl-coa, derived from C18:3 + Hydrogen peroxide + H+ + Nicotinamide adenine dinucleotide - reduced  (peroxisome/glyoxysome)
   Genes: (Hsd17b4 or Ehhadh) and Acox1 and (LOC100753943 or Scp2 or LOC100754813)

288. Beta oxidation of long chain fatty acid
   C12:2 fatty acyl-coa, derived from C18:3 + Coenzyme A + H2O + Nicotinamide adenine dinucleotide → Acetyl-CoA + C10:1 fatty acyl-coa + H+ + Nicotinamide adenine dinucleotide - reduced  (peroxisome/glyoxysome)
   Genes: (Hsd17b4 or Ehhadh) and (LOC100753943 or Scp2 or LOC100754813)

289. Beta oxidation of long chain fatty acid
   C10:1 fatty acyl-coa + Coenzyme A + H2O + Nicotinamide adenine dinucleotide + Nicotinamide adenine dinucleotide phosphate - reduced + O2 → Acetyl-CoA + Hydrogen peroxide + Nicotinamide adenine dinucleotide - reduced + Nicotinamide adenine dinucleotide phosphate + Octanoyl-CoA (n-C8:0CoA)  (peroxisome/glyoxysome)
   Genes: (LOC100753943 or Scp2 or LOC100754813) and Acox1 and (Hsd17b4 or Ehhadh) and Decr2

290. Beta oxidation of fatty acid
   Coenzyme A + H2O + Nicotinamide adenine dinucleotide + O2 + Strdnccoa c → Acetyl-CoA + C16:4 fatty acyl-coa, derived from C18:4 + Hydrogen peroxide + H+ + Nicotinamide adenine dinucleotide - reduced  (peroxisome/glyoxysome)
   Genes: (Hsd17b4 or Ehhadh) and Acox1 and (LOC100753943 or Scp2 or LOC100754813)

291. Beta oxidation of fatty acid
   C16:4 fatty acyl-coa, derived from C18:4 [peroxisome/glyoxysome] + Coenzyme A [peroxisome/glyoxysome] + H2O [peroxisome/glyoxysome] + Nicotinamide adenine dinucleotide [peroxisome/glyoxysome] + Nicotinamide adenine dinucleotide phosphate - reduced [mitochondria] + O2 [peroxisome/glyoxysome] → Acetyl-CoA [peroxisome/glyoxysome] + C14:3 fatty acyl-coa, derived from C18:3 [peroxisome/glyoxysome] + Hydrogen peroxide [peroxisome/glyoxysome] + Nicotinamide adenine dinucleotide - reduced [peroxisome/glyoxysome] + Nicotinamide adenine dinucleotide phosphate [peroxisome/glyoxysome]
   Genes: (LOC100753943 or Scp2 or LOC100754813) and Acox1 and (Hsd17b4 or Ehhadh) and Decr2

292. Beta oxidation of fatty acid
   C14:3 fatty acyl-coa, derived from C18:3 + Coenzyme A + H2O + Nicotinamide adenine dinucleotide + O2 → Acetyl-CoA + C12:3 fatty acyl-coa, derived from C18:3 + Hydrogen peroxide + H+ + Nicotinamide adenine dinucleotide - reduced  (peroxisome/glyoxysome)
   Genes: (Hsd17b4 or Ehhadh) and Acox1 and (LOC100753943 or Scp2 or LOC100754813)

293. Beta oxidation of fatty acid
   C12:3 fatty acyl-coa, derived from C18:3 + Coenzyme A + H2O + Nicotinamide adenine dinucleotide → Acetyl-CoA + C10:2 fatty acyl-coa, derived from C18:3 + H+ + Nicotinamide adenine dinucleotide - reduced  (peroxisome/glyoxysome)
   Genes: (Hsd17b4 or Ehhadh) and (LOC100753943 or Scp2 or LOC100754813)

294. Beta oxidation of fatty acid
   C10:2 fatty acyl-coa, derived from C18:3 + Coenzyme A + H2O + Nicotinamide adenine dinucleotide + Nicotinamide adenine dinucleotide phosphate - reduced + O2 → Acetyl-CoA + C8:1 fatty acyl-coa, derived from C18:3 + Hydrogen peroxide + Nicotinamide adenine dinucleotide - reduced + Nicotinamide adenine dinucleotide phosphate  (peroxisome/glyoxysome)
   Genes: (LOC100753943 or Scp2 or LOC100754813) and Acox1 and (Hsd17b4 or Ehhadh) and Decr2

295. Beta oxidation of fatty acid
   C8:1 fatty acyl-coa, derived from C18:3 + L-Carnitine → C8:1fatty acyl-carnitine, derived from C18:3 + Coenzyme A  (peroxisome/glyoxysome)
   Genes: Crat or Crot

296. Beta oxidation of fatty acid
   C8:1fatty acyl-carnitine, derived from C18:3 [peroxisome/glyoxysome] → C8:1fatty acyl-carnitine, derived from C18:3 [cytosol]

297. Beta oxidation of fatty acid
   C8:1fatty acyl-carnitine, derived from C18:3 [cytosol] → C8:1fatty acyl-carnitine, derived from C18:3 [mitochondria]
   Genes: Slc25a20

298. C8:1 (from C18:3) transport into the mitochondria
   C8:1fatty acyl-carnitine, derived from C18:3 + Coenzyme A → C8:1 fatty acyl-coa, derived from C18:3 + L-Carnitine  (mitochondria)
   Genes: Cpt2

299. Beta oxidation of fatty acid
   C8:1fatty acyl-carnitine, derived from C18:4 [peroxisome/glyoxysome] → C8:1fatty acyl-carnitine, derived from C18:4 [cytosol]

300. Beta oxidation of fatty acid
   C8:1fatty acyl-carnitine, derived from C18:4 [cytosol] → C8:1fatty acyl-carnitine, derived from C18:4 [mitochondria]
   Genes: Slc25a20

301. Beta oxidation of long chain fatty acid
   Coenzyme A + H2O + Nicotinamide adenine dinucleotide + O2 + Tetpent3coa c → Acetyl-CoA + Clpndcoa c + Hydrogen peroxide + H+ + Nicotinamide adenine dinucleotide - reduced  (peroxisome/glyoxysome)
   Genes: (Hsd17b4 or Ehhadh) and Acox1 and (LOC100753943 or Scp2 or LOC100754813)

302. Beta oxidation of long chain fatty acid
   Coenzyme A + H2O + Nicotinamide adenine dinucleotide + O2 + Tetpent6coa c → Acetyl-CoA + Dcsptn1coa c + Hydrogen peroxide + H+ + Nicotinamide adenine dinucleotide - reduced  (peroxisome/glyoxysome)
   Genes: (Hsd17b4 or Ehhadh) and Acox1 and (LOC100753943 or Scp2 or LOC100754813)

303. Beta oxidation of long chain fatty acid
   Coenzyme A + Dcsptn1coa c + H2O + Nicotinamide adenine dinucleotide + Nicotinamide adenine dinucleotide phosphate - reduced + O2 → Acetyl-CoA + Arachdcoa c + Hydrogen peroxide + Nicotinamide adenine dinucleotide - reduced + Nicotinamide adenine dinucleotide phosphate  (peroxisome/glyoxysome)
   Genes: (LOC100753943 or Scp2 or LOC100754813) and Acox1 and (Hsd17b4 or Ehhadh) and Decr2

304. Beta oxidation of long chain fatty acid
   Arachdcoa c + Coenzyme A + H2O + Nicotinamide adenine dinucleotide + O2 → Acetyl-CoA + C18:4 fatty acyl-coa + Hydrogen peroxide + H+ + Nicotinamide adenine dinucleotide - reduced  (peroxisome/glyoxysome)
   Genes: (Hsd17b4 or Ehhadh) and Acox1 and (LOC100753943 or Scp2 or LOC100754813)

305. Beta oxidation of long chain fatty acid
   C18:4 fatty acyl-coa + Coenzyme A + H2O + Nicotinamide adenine dinucleotide → Acetyl-CoA + C16:3 fatty acyl-coa, derived from C18:3 + H+ + Nicotinamide adenine dinucleotide - reduced  (peroxisome/glyoxysome)
   Genes: (Hsd17b4 or Ehhadh) and (LOC100753943 or Scp2 or LOC100754813)

306. Palmitoyl-CoA:L-carnitine O-palmitoyltransferase Fatty acid metabolism EC:2.3.1.21
   Arachdcoa c + L-Carnitine → Arachdcrn c + Coenzyme A  (peroxisome/glyoxysome)

307. Beta oxidation of long chain fatty acid
   Coenzyme A + H2O + Nicotinamide adenine dinucleotide + O2 + Tethex3coa c → Acetyl-CoA + C226coa c + Hydrogen peroxide + H+ + Nicotinamide adenine dinucleotide - reduced  (peroxisome/glyoxysome)
   Genes: (Hsd17b4 or Ehhadh) and Acox1 and (LOC100753943 or Scp2 or LOC100754813)

308. Beta oxidation of long chain fatty acid
   C226coa c + Coenzyme A + H2O + Nicotinamide adenine dinucleotide + Nicotinamide adenine dinucleotide phosphate - reduced + O2 → Acetyl-CoA + Hydrogen peroxide + Nicotinamide adenine dinucleotide - reduced + Nicotinamide adenine dinucleotide phosphate + Tmndnccoa c  (peroxisome/glyoxysome)
   Genes: (LOC100753943 or Scp2 or LOC100754813) and Acox1 and (Hsd17b4 or Ehhadh) and Decr2

309. Beta oxidation of fatty acid
   Coenzyme A + H2O + Nicotinamide adenine dinucleotide + O2 + Tmndnccoa c → Acetyl-CoA + C18:5 fatty acyl-coa, derived from C20:5 + Hydrogen peroxide + H+ + Nicotinamide adenine dinucleotide - reduced  (peroxisome/glyoxysome)
   Genes: (Hsd17b4 or Ehhadh) and Acox1 and (LOC100753943 or Scp2 or LOC100754813)

310. Beta oxidation of fatty acid
   C18:5 fatty acyl-coa, derived from C20:5 + Coenzyme A + H2O + Nicotinamide adenine dinucleotide → Acetyl-CoA + C16:4 fatty acyl-coa, derived from C18:4 + H+ + Nicotinamide adenine dinucleotide - reduced  (peroxisome/glyoxysome)
   Genes: (Hsd17b4 or Ehhadh) and (LOC100753943 or Scp2 or LOC100754813)

311. Beta oxidation of long chain fatty acid
   Coenzyme A + H2O + Nicotinamide adenine dinucleotide + O2 + Tettet6coa c → Acetyl-CoA + Adrncoa c + Hydrogen peroxide + H+ + Nicotinamide adenine dinucleotide - reduced  (peroxisome/glyoxysome)
   Genes: (Hsd17b4 or Ehhadh) and Acox1 and (LOC100753943 or Scp2 or LOC100754813)

312. Peroxisomal acyl-CoA thioesterase, EC 3.1.2.-
   Adrncoa c + H2O → Adrn c + Coenzyme A + H+  (peroxisome/glyoxysome)
   Genes: LOC100761464 or LOC100773433

313. Beta oxidation of long chain fatty acid
   Adrncoa c + Coenzyme A + H2O + Nicotinamide adenine dinucleotide + O2 → Acetyl-CoA + Arachdcoa c + Hydrogen peroxide + H+ + Nicotinamide adenine dinucleotide - reduced  (peroxisome/glyoxysome)
   Genes: (Hsd17b4 or Ehhadh) and Acox1 and (LOC100753943 or Scp2 or LOC100754813)

314. Beta oxidation of long chain fatty acid
   Coenzyme A + H2O + Hexacosanoyl CoA n C260CoA + Nicotinamide adenine dinucleotide + O2 → Acetyl-CoA + Hydrogen peroxide + H+ + Lgnccoa c + Nicotinamide adenine dinucleotide - reduced  (peroxisome/glyoxysome)
   Genes: (Hsd17b4 or Ehhadh) and Acox1 and (LOC100753943 or Scp2 or LOC100754813)

315. Peroxisomal lumped long chain fatty acid oxidation
   Coenzyme A + H2O + Nicotinamide adenine dinucleotide + O2 + Pristcoa c → C13 (trimethyl) fatty acyl-coa + Hydrogen peroxide + H+ + Nicotinamide adenine dinucleotide - reduced + Propanoyl-CoA  (peroxisome/glyoxysome)
   Genes: (LOC100753943 or Scp2 or LOC100754813) and Acox3 and (Hsd17b4 or Ehhadh) and Decr2

316. Peroxisomal lumped long chain fatty acid oxidation
   C13 (trimethyl) fatty acyl-coa + Coenzyme A + H2O + Nicotinamide adenine dinucleotide + O2 → Acetyl-CoA + C11 (trimethyl) fatty acyl-coa + Hydrogen peroxide + H+ + Nicotinamide adenine dinucleotide - reduced  (peroxisome/glyoxysome)
   Genes: (LOC100753943 or Scp2 or LOC100754813) and Acox3 and (Hsd17b4 or Ehhadh) and Decr2

317. Peroxisomal lumped long chain fatty acid oxidation
   C11 (trimethyl) fatty acyl-coa + Coenzyme A + H2O + Nicotinamide adenine dinucleotide + O2 → Dmnoncoa c + Hydrogen peroxide + H+ + Nicotinamide adenine dinucleotide - reduced + Propanoyl-CoA  (peroxisome/glyoxysome)
   Genes: (LOC100753943 or Scp2 or LOC100754813) and Acox3 and (Hsd17b4 or Ehhadh) and Decr2

318. Carnitine dimethyl nonanoyl transferase, revsible, peroxisomal
   L-Carnitine + Dmnoncoa c ⇌ Coenzyme A + Dmnoncrn c  (peroxisome/glyoxysome)
   Genes: Crot or Crat

319. Carnitine O-aceyltransferase, peroxisomal
   L-Carnitine + Propanoyl-CoA ⇌ Coenzyme A + Pcrn c  (peroxisome/glyoxysome)
   Genes: Crat

320. Transport into the cytosol from peroxisome (carnitine)
   Pcrn c [peroxisome/glyoxysome] → Pcrn c [cytosol]

321. Transport into the mitochondria from cytosol (carnitine)
   Pcrn c [cytosol] → Pcrn c [mitochondria]
   Genes: Slc25a20

322. Carnitine O-aceyltransferase, mitochondrial
   Coenzyme A + Pcrn c → L-Carnitine + Propanoyl-CoA  (mitochondria)
   Genes: Crat

323. Carnitine O aceyltransferase  mitochondrial, EC 2.3.1.7
   O Acetylcarnitine + Coenzyme A → Acetyl-CoA + L-Carnitine  (mitochondria)
   Genes: Crat

324. Lipase, extracellular
   Diglyceride + H2O → Rtotal c + H+ + Monoacylglycerol 2  (extracellular space)
   Genes: Lipc

325. Lipase, extracellular
   H2O + Monoacylglycerol 2 → Rtotal2 c + Glycerol + H+  (extracellular space)
   Genes: Lipc

326. Octanoyl-CoA:L-carnitine O-octanoyltransferase EC:2.3.1.137
   Octanoyl carnitine + Coenzyme A → L-Carnitine + Octanoyl-CoA (n-C8:0CoA)  (mitochondria)
   Genes: Cpt2

327. Enoyl-CoA hydratase (C10:0), EC 4.2.1.17, 4.2.1.74
   (S)-3-Hydroxydecanoyl-CoA ⇌ Trans-Dec-2-enoyl-CoA + H2O  (mitochondria)

328. EC:6.2.1.3
   ATP + Coenzyme A + Hexadecenoate (n-C16:1) → AMP + Hexadecenoyl-CoA (n-C16:1CoA) + Diphosphate  (endoplasmic reticulum)

329. Palmitoyl-CoA:L-carnitine O-palmitoyltransferase Fatty acid metabolism EC:2.3.1.21
   L-Carnitine + Hexadecenoyl-CoA (n-C16:1CoA) ⇌ Coenzyme A + Hdcecrn c  (endoplasmic reticulum)

330. Fatty-acyl-ACP hydrolase
   H2O + LnlcACP c → Acyl carrier protein + H+ + Lnlc c  (cytosol)
   Genes: Fasn

331. Linoleic acid:CoA ligase (AMP-forming), EC 6.2.1.3
   ATP + Coenzyme A + Lnlc c → AMP + Lnlccoa c + Diphosphate  (cytosol)
   Genes: Acsl6 or Acsl4 or Acsl1 or Acsl3 or Acsl5 or Acsbg1

332. RE3161
   H+ + Lnlccoa c + Malonyl-CoA → 3-oxoeicosa-cis,cis-11,14-dienoyl-CoA + CO2 + Coenzyme A  (cytosol)

333. RE3162
   3-oxoeicosa-cis,cis-11,14-dienoyl-CoA + H+ + Nicotinamide adenine dinucleotide phosphate - reduced ⇌ (3S)-hydroxy-eicosa-cis,cis-11,14-dienoyl-CoA + Nicotinamide adenine dinucleotide phosphate  (cytosol)

334. RE3163
   (3S)-hydroxy-eicosa-cis,cis-11,14-dienoyl-CoA ⇌ Trans,cis,cis-2,11,14-eicosatrienoyl-CoA + H2O  (cytosol)

335. RE3164
   Trans,cis,cis-2,11,14-eicosatrienoyl-CoA + H+ + Nicotinamide adenine dinucleotide phosphate - reduced ⇌ Cis,cis-11,14-eicosadienoyl-CoA + Nicotinamide adenine dinucleotide phosphate  (cytosol)

336. Fatty-acyl-ACP hydrolase
   H2O + LneldcACP c → Acyl carrier protein + H+ + Lneldc c  (cytosol)
   Genes: Fasn

337. Fatty-acid--CoA ligase
   ATP + Coenzyme A + Lneldc c → AMP + Lneldccoa c + Diphosphate  (cytosol)
   Genes: Acsl6 or Acsl4 or Acsl1 or Acsl3 or Acsl5 or Acsbg1

338. Formyl coa hydrolase
   Formyl-CoA + H2O → Coenzyme A + Formate + H+  (cytosol)

339. Formate dehydrogenase, EC 1.2.1.2
   Formate + Nicotinamide adenine dinucleotide → CO2 + Nicotinamide adenine dinucleotide - reduced  (cytosol)
   Genes: Aldh1l1

340. Palmitoyl-CoA hydrolase Fatty acid elongation in mitochondria EC:3.1.2.22 EC:3.1.2.2
   Arachd c + Coenzyme A + H+ → Arachdcoa c + H2O  (peroxisome/glyoxysome)

341. Palmitate:CoA ligase (AMP-forming) Fatty acid metabolism EC:6.2.1.3
   ATP + Coenzyme A + Hexadecanoate (n-C16:0) → AMP + Palmitoyl-CoA (n-C16:0CoA) + Diphosphate  (endoplasmic reticulum)

342. Palmitoyl-CoA:L-carnitine O-palmitoyltransferase Fatty acid metabolism EC:2.3.1.21
   L-Carnitine + Palmitoyl-CoA (n-C16:0CoA) ⇌ Coenzyme A + Pmtcrn c  (endoplasmic reticulum)

343. Palmitoyl-CoA:L-carnitine O-palmitoyltransferase Fatty acid metabolism EC:2.3.1.21
   L-Carnitine + Malonyl-CoA ⇌ Malonyl-Carnitin + Coenzyme A  (endoplasmic reticulum)

344. Palmitoyl-CoA:L-carnitine O-palmitoyltransferase Fatty acid metabolism EC:2.3.1.21
   Malonyl-Carnitin + Coenzyme A → L-Carnitine + Malonyl-CoA  (peroxisome/glyoxysome)

345. Palmitoyl-CoA:L-carnitine O-palmitoyltransferase Fatty acid metabolism EC:2.3.1.21
   L-Carnitine + Lnlccoa c → Coenzyme A + Lnlccrn c  (peroxisome/glyoxysome)

346. Malonyl-CoA Decarboxylase peroxisomal, EC 4.1.1.9
   H+ + Malonyl-CoA → Acetyl-CoA + CO2  (peroxisome/glyoxysome)
   Genes: Mlycd

347. (5-Glutamyl)-peptide:amino-acid 5-glutamyltransferase Arachidonic acid metabolism EC:2.3.2.2, EC 3.4.19.14
   H2O + LeuktrC4 c ⇌ L-Glutamate + LeuktrD4 c  (cytosol)

348. (S)-3-Hydroxyhexadecanoyl-CoA:NAD+ oxidoreductase Fatty acid elongation in mitochondria / Fatty acid metabolism EC:1.1.1.211 EC:1.1.1.35
   3-hydroxyhexadecanoylcoa + Nicotinamide adenine dinucleotide → 3-Oxohexadecanoyl-CoA + H+ + Nicotinamide adenine dinucleotide - reduced  (mitochondria)

349. Myristoyl-CoA:acetylCoA C-myristoyltransferase Fatty acid elongation in mitochondria / Fatty acid metabolism EC:2.3.1.16
   3-Oxohexadecanoyl-CoA + Coenzyme A → Acetyl-CoA + Tetradecanoyl-CoA (n-C14:0CoA)  (mitochondria)

350. EC:6.2.1.3
   ATP + Coenzyme A + Hexadecenoate (n-C16:1) → AMP + Trans-Hexadec-2-enoyl-CoA + Diphosphate  (endoplasmic reticulum)

351. EC:6.2.1.3
   ATP + Coenzyme A + Octadecenoate (n-C18:1) → AMP + Octadecenoyl-CoA (n-C18:1CoA) + Diphosphate  (endoplasmic reticulum)

352. EC:6.2.1.3
   ATP + Coenzyme A + Lnlc c → AMP + Lnlccoa c + Diphosphate  (endoplasmic reticulum)

353. Palmitoyl-CoA:L-carnitine O-palmitoyltransferase Fatty acid metabolism EC:2.3.1.21
   L-Carnitine + Lnlccoa c ⇌ Coenzyme A + Lnlccrn c  (endoplasmic reticulum)

354. EC:6.2.1.3
   ATP + Coenzyme A + Lnlnca c → AMP + Lnlncgcoa c + Diphosphate  (endoplasmic reticulum)

355. EC:6.2.1.3
   ATP + Coenzyme A + Lnlncg c → AMP + Lnlncgcoa c + Diphosphate  (endoplasmic reticulum)

356. EC:6.2.1.3, EC 6.2.1.15
   Arachd c + ATP + Coenzyme A → AMP + Arachdcoa c + Diphosphate  (endoplasmic reticulum)

357. Palmitoyl-CoA:L-carnitine O-palmitoyltransferase Fatty acid metabolism EC:2.3.1.21
   Arachdcoa c + L-Carnitine ⇌ Arachdcrn c + Coenzyme A  (endoplasmic reticulum)

358. RE0512
   (3S)-3-hydroxylinoleoyl-CoA + Nicotinamide adenine dinucleotide ⇌ 3-oxolinoleoyl-CoA; 3-oxo-(9Z,12Z)-9,12-Octadecadienoyl CoA + H+ + Nicotinamide adenine dinucleotide - reduced  (cytosol)

359. RE1525
   (3S)-3-hydroxy-cis,cis-palmito-7,10-dienoyl-CoA + Nicotinamide adenine dinucleotide ⇌ 3-oxo-cis,cis-7,10-hexadecadienoyl-CoA + H+ + Nicotinamide adenine dinucleotide - reduced  (cytosol)

360. RE1526
   3(S)-hydroxy-5Z,8Z-tetradecadienoyl-CoA + Nicotinamide adenine dinucleotide ⇌ 3-oxo-cis,cis-5,8-tetradecadienoyl-CoA + H+ + Nicotinamide adenine dinucleotide - reduced  (cytosol)

361. RE1527
   (3S)-3-hydroxydodec-cis-6-enoyl-CoA + Nicotinamide adenine dinucleotide ⇌ 3-oxolaur-6-cis-enoyl-CoA + H+ + Nicotinamide adenine dinucleotide - reduced  (cytosol)

362. RE2908
   (S)-3-hydroxypalmitoleoyl-CoA + Nicotinamide adenine dinucleotide ⇌ 3-oxopalmitoleoyl-CoA + H+ + Nicotinamide adenine dinucleotide - reduced  (cytosol)

363. RE2909
   Cis-(3S)-hydroxytetradec-7-enoyl-CoA + Nicotinamide adenine dinucleotide ⇌ 3-oxomyrist-7-enoyl-CoA + H+ + Nicotinamide adenine dinucleotide - reduced  (cytosol)

364. RE2910
   3(S)-3-hydroxydodecen-(5Z)-oyl-CoA + Nicotinamide adenine dinucleotide ⇌ 3-oxolaur-cis-5-enoyl-CoA + H+ + Nicotinamide adenine dinucleotide - reduced  (cytosol)

365. RE3075
   (3S,7R,11R)-phytanate + ATP + Coenzyme A ⇌ 3(S)-phytanoyl-CoA + AMP + Diphosphate  (cytosol)

366. RE3079
   (2R,6S,10S)-pristanate + ATP + Coenzyme A ⇌ (2R)-pristanoyl-CoA + AMP + Diphosphate  (cytosol)

367. RE3104
   Trans-2-cis,cis,cis-8,11,14-eicosatetraenoyl-CoA + H+ + Nicotinamide adenine dinucleotide phosphate - reduced ⇌ Dlnlcgcoa c + Nicotinamide adenine dinucleotide phosphate  (endoplasmic reticulum)

368. RE3154
   3-oxo-tetracosa-9,12,15,18-all-cis-tetraenoyl-CoA + H+ + Nicotinamide adenine dinucleotide phosphate - reduced ⇌ 3(S)-hydroxy-tetracosa-12,15,18,21-all-cis-tetraenoyl-CoA + Nicotinamide adenine dinucleotide phosphate  (endoplasmic reticulum)

369. RE3155
   3(S)-hydroxy-tetracosa-12,15,18,21-all-cis-tetraenoyl-CoA ⇌ 2-trans-9,12,15,18-all-cis-tetracosapentaenoyl-CoA + H2O  (endoplasmic reticulum)

370. RE3150
   2-trans-9,12,15,18-all-cis-tetracosapentaenoyl-CoA + H+ + Nicotinamide adenine dinucleotide phosphate - reduced ⇌ Tetracosa-9,12,15,18-all-cis-tetraenoyl-CoA + Nicotinamide adenine dinucleotide phosphate  (endoplasmic reticulum)

371. RE3176
   3(S)-hydroxy-tetracosa-12,15,18,21-all-cis-tetraenoyl-CoA ⇌ Trans,cis,cis,cis,cis-2,12,15,18,21-tetracosapentaenoyl-CoA + H2O  (endoplasmic reticulum)

372. RE3173
   Trans,cis,cis,cis,cis-2,12,15,18,21-tetracosapentaenoyl-CoA + H+ + Nicotinamide adenine dinucleotide phosphate - reduced ⇌ All-cis-12,15,18,21-tetracosatetraenoyl-CoA + Nicotinamide adenine dinucleotide phosphate  (endoplasmic reticulum)

373. RE3250
   24(R),25(R)-varanoyl-CoA; (24R,25R)-3alpha,7alpha,12alpha,24-tetrahydroxy-5beta-cholestan-26-oyl-CoA + Nicotinamide adenine dinucleotide ⇌ Cholcoaone x + H+ + Nicotinamide adenine dinucleotide - reduced  (cytosol)

374. Phytanoyl-CoA dioxygenase, peroxisomal, EC 1.14.11.18
   2-Oxoglutarate + O2 + Phytcoa c → CO2 + Phyt2ohcoa x + Succinate  (peroxisome/glyoxysome)
   Genes: Phyh

375. Peroxisomal acyl-CoA thioesterase
   H2O + Phytcoa c → Coenzyme A + H+ + Phyt c  (peroxisome/glyoxysome)
   Genes: LOC100761464 or LOC100773433

376. Phyt fatty acid activation, EC 6.2.1.24
   ATP + Coenzyme A + Phyt c → AMP + Phytcoa c + Diphosphate  (peroxisome/glyoxysome)

377. Electron transfer flavoprotein
   Etfox m + Flavin adenine dinucleotide reduced → Etfrd m + Flavin adenine dinucleotide oxidized  (mitochondria)
   Genes: Etfa and Etfb

378. Electron transfer flavoprotein-ubiquinone oxidoreductase
   Etfrd m + Q10 c → Etfox m + Q10h2 c  (mitochondria)
   Genes: Etfdh

Subsystem: FATTY ACID OXIDATION